# 2-Oxocarboxylic acid metabolism - Heyndrickxia vini
KEGG pathway bvj01210
Organism: Heyndrickxia vini (Prokaryotes > Bacteria > Bacilli > Heyndrickxia)
The steps and any description are KEGG's general ones. This genome's genes are matched to them by orthology.
Only part of this genome's gene assignments is listed here.
Class: Pathway map

2-Oxocarboxylic acids, also called 2-oxo acids and alpha-keto acids, are the most elementary set of metabolites that includes pyruvate (2-oxopropanoate), 2-oxobutanoate, oxaloacetate (2-oxosuccinate) and 2-oxoglutarate. This diagram illustrates the architecture of chain extension and modification reaction modules for 2-oxocarboxylic acids. The chain extension module RM001 is a tricarboxylic pathway where acetyl-CoA derived carbon is used to extend the chain length by one. The chain modification modules RM002 (including RM032) and RM033, together with a reductive amination step (RC00006 or RC00036), generate basic and branched-chain amino acids, respectively. The modification module RM030 is used in the biosynthesis of glucosinolates, a class of plant secondary metabolites, for conversion to oxime followed by addition of thio-glucose moiety. Furthermore, the chain extension from 2-oxoadipate to 2-oxosuberate is followed by coenzyme B biosynthesis in methonogenic archaea.

Valine/isoleucine biosynthesis, pyruvate => valine / 2-oxobutanoate => isoleucine (module M00019, complete in this genome)
1) Pyruvate => (S)-2-Acetolactate. (S)-2-Acetolactate + CO2 <=> 2 Pyruvate (R00226, EC 2.2.1.6). Catalysed by acetolactate synthase I/II/III large subunit: ilvB (I5776_16280), I5776_16340, I5776_17770; acetolactate synthase I/III small subunit: ilvN (I5776_16275).
2) (S)-2-Acetolactate <=> 3-Hydroxy-3-methyl-2-oxobutanoic acid (R05071, EC 1.1.1.86). Catalysed by ketol-acid reductoisomerase: ilvC (I5776_16270).
3) 3-Hydroxy-3-methyl-2-oxobutanoic acid => (R)-2,3-Dihydroxy-3-methylbutanoate. (R)-2,3-Dihydroxy-3-methylbutanoate + NADP+ <=> 3-Hydroxy-3-methyl-2-oxobutanoic acid + NADPH + H+ (R04440, EC 1.1.1.86). Catalysed by ketol-acid reductoisomerase: ilvC.
Alternative to steps 2-3: (S)-2-Acetolactate => (R)-2,3-Dihydroxy-3-methylbutanoate. (R)-2,3-Dihydroxy-3-methylbutanoate + NADP+ <=> (S)-2-Acetolactate + NADPH + H+ (R04439, EC 1.1.1.86). Catalysed by ketol-acid reductoisomerase: ilvC.
4) (R)-2,3-Dihydroxy-3-methylbutanoate => 3-Methyl-2-oxobutanoic acid. (R)-2,3-Dihydroxy-3-methylbutanoate <=> 3-Methyl-2-oxobutanoic acid + H2O (R04441, EC 4.2.1.9). Catalysed by dihydroxy-acid dehydratase: ilvD (I5776_16285).
5) 3-Methyl-2-oxobutanoic acid <=> L-Valine. L-Valine + 2-Oxoglutarate <=> 3-Methyl-2-oxobutanoic acid + L-Glutamate (R01214, EC 2.6.1.42). Catalysed by branched-chain amino acid aminotransferase: ilvE (I5776_16290), I5776_17255.
6) New starting compound: 2-Oxobutanoate => (S)-2-Aceto-2-hydroxybutanoate. Pyruvate + 2-Oxobutanoate <=> (S)-2-Aceto-2-hydroxybutanoate + CO2 (R08648, EC 2.2.1.6). Catalysed by acetolactate synthase I/II/III large subunit: ilvB, I5776_16340, I5776_17770; acetolactate synthase I/III small subunit: ilvN.
7) (S)-2-Aceto-2-hydroxybutanoate <=> (R)-3-Hydroxy-3-methyl-2-oxopentanoate (R05069, EC 1.1.1.86). Catalysed by ketol-acid reductoisomerase: ilvC.
8) (R)-3-Hydroxy-3-methyl-2-oxopentanoate => (R)-2,3-Dihydroxy-3-methylpentanoate. (R)-2,3-Dihydroxy-3-methylpentanoate + NADP+ <=> (R)-3-Hydroxy-3-methyl-2-oxopentanoate + NADPH + H+ (R05068, EC 1.1.1.86). Catalysed by ketol-acid reductoisomerase: ilvC.
9) (R)-2,3-Dihydroxy-3-methylpentanoate => (S)-3-Methyl-2-oxopentanoic acid. (R)-2,3-Dihydroxy-3-methylpentanoate <=> (S)-3-Methyl-2-oxopentanoic acid + H2O (R05070, EC 4.2.1.9). Catalysed by dihydroxy-acid dehydratase: ilvD.
10) (S)-3-Methyl-2-oxopentanoic acid <=> L-Isoleucine. L-Isoleucine + 2-Oxoglutarate <=> (S)-3-Methyl-2-oxopentanoic acid + L-Glutamate (R02199, EC 2.6.1.42). Catalysed by branched-chain amino acid aminotransferase: ilvE, I5776_17255.

Citrate cycle, first carbon oxidation, oxaloacetate => 2-oxoglutarate (module M00010, complete in this genome)
1) Oxaloacetate + Acetyl-CoA => Citrate. Citrate + CoA <=> Acetyl-CoA + H2O + Oxaloacetate (R00351, EC 2.3.3.1, 2.3.3.5). Catalysed by citrate synthase: I5776_01935; 2-methylcitrate synthase: citZ (I5776_06955).
2) Citrate => Isocitrate. Citrate <=> cis-Aconitate + H2O (R01325, EC 4.2.1.3). Catalysed by aconitate hydratase A / 2-methylisocitrate dehydratase: acnA (I5776_10385). Then: Isocitrate <=> cis-Aconitate + H2O (R01900, EC 4.2.1.3). Catalysed by aconitate hydratase A / 2-methylisocitrate dehydratase: acnA. Alternatively: Citrate <=> Isocitrate (R01324, EC 4.2.1.3). Catalysed by aconitate hydratase A / 2-methylisocitrate dehydratase: acnA.
3) Isocitrate => 2-Oxoglutarate. Isocitrate + NADP+ <=> Oxalosuccinate + NADPH + H+ (R01899, EC 1.1.1.42). Catalysed by isocitrate dehydrogenase: icd (I5776_06960). Then: Oxalosuccinate <=> 2-Oxoglutarate + CO2 (R00268, EC 1.1.1.42). Catalysed by isocitrate dehydrogenase: icd. Alternatively: Isocitrate + NADP+ <=> 2-Oxoglutarate + CO2 + NADPH + H+ (R00267, EC 1.1.1.42). Catalysed by isocitrate dehydrogenase: icd.

Ornithine biosynthesis, glutamate => ornithine (module M00028, complete in this genome)
1) L-Glutamate => N-Acetyl-L-glutamate. Acetyl-CoA + L-Glutamate <=> CoA + N-Acetyl-L-glutamate (R00259, EC 2.3.1.1). Catalysed by glutamate N-acetyltransferase / amino-acid N-acetyltransferase: argJ (I5776_12005).
2) N-Acetyl-L-glutamate => N-Acetyl-L-glutamate 5-phosphate. ATP + N-Acetyl-L-glutamate <=> ADP + N-Acetyl-L-glutamate 5-phosphate (R02649, EC 2.7.2.8). Catalysed by acetylglutamate kinase: argB (I5776_12000).
3) N-Acetyl-L-glutamate 5-phosphate => N-Acetyl-L-glutamate 5-semialdehyde. N-Acetyl-L-glutamate 5-semialdehyde + Orthophosphate + NADP+ <=> N-Acetyl-L-glutamate 5-phosphate + NADPH + H+ (R03443, EC 1.2.1.38). Catalysed by N-acetyl-gamma-glutamyl-phosphate reductase: I5776_12010.
4) N-Acetyl-L-glutamate 5-semialdehyde => N-Acetylornithine. N-Acetylornithine + 2-Oxoglutarate <=> N-Acetyl-L-glutamate 5-semialdehyde + L-Glutamate (R02283, EC 2.6.1.11). Catalysed by acetylornithine/N-succinyldiaminopimelate aminotransferase: I5776_11995.
5) N-Acetylornithine => L-Ornithine. N-Acetylornithine + L-Glutamate <=> L-Ornithine + N-Acetyl-L-glutamate (R02282, EC 2.3.1.35). Catalysed by glutamate N-acetyltransferase / amino-acid N-acetyltransferase: argJ.

Leucine biosynthesis, 2-oxoisovalerate => 2-oxoisocaproate (module M00432, complete in this genome)
1) 3-Methyl-2-oxobutanoic acid + Acetyl-CoA => alpha-Isopropylmalate. alpha-Isopropylmalate + CoA <=> Acetyl-CoA + 3-Methyl-2-oxobutanoic acid + H2O (R01213, EC 2.3.3.13). Catalysed by 2-isopropylmalate synthase: I5776_16265.
2) alpha-Isopropylmalate => (2R,3S)-3-Isopropylmalate. alpha-Isopropylmalate <=> 2-Isopropylmaleate + H2O (R03968, EC 4.2.1.33). Catalysed by 3-isopropylmalate/(R)-2-methylmalate dehydratase large subunit: leuC (I5776_16255); 3-isopropylmalate/(R)-2-methylmalate dehydratase small subunit: leuD (I5776_16250). Then: (2R,3S)-3-Isopropylmalate <=> 2-Isopropylmaleate + H2O (R04001, EC 4.2.1.33). Catalysed by 3-isopropylmalate/(R)-2-methylmalate dehydratase large subunit: leuC; 3-isopropylmalate/(R)-2-methylmalate dehydratase small subunit: leuD.
3) (2R,3S)-3-Isopropylmalate => 4-Methyl-2-oxopentanoate. (2R,3S)-3-Isopropylmalate + NAD+ <=> (2S)-2-Isopropyl-3-oxosuccinate + NADH + H+ (R04426, EC 1.1.1.85). Catalysed by 3-isopropylmalate dehydrogenase: I5776_05450, leuB (I5776_16260). Then: 4-Methyl-2-oxopentanoate + CO2 <=> (2S)-2-Isopropyl-3-oxosuccinate (R01652). Non-enzymatic.

Isoleucine biosynthesis, pyruvate => 2-oxobutanoate (module M00535, partly present)
1) Pyruvate => (R)-2-Methylmalate. Reaction R07399.
2) (R)-2-Methylmalate => 2-Methylmaleate. (R)-2-Methylmalate <=> 2-Methylmaleate + H2O (R03896, EC 4.2.1.35). Catalysed by 3-isopropylmalate/(R)-2-methylmalate dehydratase large subunit: leuC; 3-isopropylmalate/(R)-2-methylmalate dehydratase small subunit: leuD.
3) 2-Methylmaleate => D-erythro-3-Methylmalate. 2-Methylmaleate + H2O <=> D-erythro-3-Methylmalate (R03898, EC 4.2.1.35). Catalysed by 3-isopropylmalate/(R)-2-methylmalate dehydratase large subunit: leuC; 3-isopropylmalate/(R)-2-methylmalate dehydratase small subunit: leuD.
4) D-erythro-3-Methylmalate => 2-Oxobutanoate. 2-Oxobutanoate + CO2 + NADH + H+ <=> D-erythro-3-Methylmalate + NAD+ (R00994, EC 1.1.1.85). Catalysed by 3-isopropylmalate dehydrogenase: I5776_05450, leuB.

Further reactions
L-Aspartate => 4-Phospho-L-aspartate. ATP + L-Aspartate <=> ADP + 4-Phospho-L-aspartate (R00480, EC 2.7.2.4). Catalysed by aspartate kinase: I5776_07160, dapG (I5776_12440), I5776_17930.
4-Phospho-L-aspartate => L-Aspartate 4-semialdehyde. L-Aspartate 4-semialdehyde + Orthophosphate + NADP+ <=> 4-Phospho-L-aspartate + NADPH + H+ (R02291, EC 1.2.1.11). Catalysed by aspartate-semialdehyde dehydrogenase: asd (I5776_12445).
Links 2-Oxoglutarate + L-Phenylalanine and L-Glutamate + Phenylpyruvate. L-Phenylalanine + 2-Oxoglutarate <=> Phenylpyruvate + L-Glutamate (R00694, EC 2.6.1.1). Catalysed by aspartate aminotransferase: I5776_09275.
Links 2-Oxoglutarate + L-Tyrosine and L-Glutamate + 3-(4-Hydroxyphenyl)pyruvate. L-Tyrosine + 2-Oxoglutarate <=> 3-(4-Hydroxyphenyl)pyruvate + L-Glutamate (R00734, EC 2.6.1.1). Catalysed by aspartate aminotransferase: I5776_09275.
2-Oxoglutarate => Succinyl-CoA. 2-Oxoglutarate + CoA + NAD+ <=> Succinyl-CoA + CO2 + NADH + H+ (R08549, EC 1.2.1.105). Catalysed by 2-oxoglutarate dehydrogenase E1 component: sucA (I5776_09780); dihydrolipoyl dehydrogenase: lpdA (I5776_08505), lpdA (I5776_13495), lpdA (I5776_15055); 2-oxoglutarate dehydrogenase E2 component (dihydrolipoamide succinyltransferase): odhB (I5776_09785).
2-Oxoadipate => Glutaryl-CoA. 2-Oxoadipate + CoA + NAD+ <=> Glutaryl-CoA + CO2 + NADH + H+ (R01933, EC 1.2.1.-). Catalysed by dihydrolipoyl dehydrogenase: lpdA; 2-oxoglutarate dehydrogenase E2 component (dihydrolipoamide succinyltransferase): odhB.
Pyruvate => Acetyl-CoA. Pyruvate + CoA + NAD+ <=> Acetyl-CoA + CO2 + NADH + H+ (R00209, EC 1.2.1.104). Catalysed by pyruvate dehydrogenase E1 component subunit alpha: pdhA (I5776_13510); pyruvate dehydrogenase E1 component subunit beta: I5776_13505; dihydrolipoyl dehydrogenase: lpdA; pyruvate dehydrogenase E2 component (dihydrolipoyllysine-residue acetyltransferase): I5776_13500.
3-Methyl-2-oxobutanoic acid => 2-Methylpropanoyl-CoA. 3-Methyl-2-oxobutanoic acid + CoA + NAD+ <=> 2-Methylpropanoyl-CoA + CO2 + NADH + H+ (R01210, EC 1.2.1.25). Catalysed by 2-oxoisovalerate dehydrogenase E1 component subunit alpha: I5776_08510, pdhA (I5776_15070); 2-oxoisovalerate dehydrogenase E1 component subunit beta: I5776_08515, I5776_15065; dihydrolipoyl dehydrogenase: lpdA; 2-oxoisovalerate dehydrogenase E2 component (dihydrolipoyl transacylase): I5776_08520, I5776_15060.
2-Oxobutanoate <=> (S)-2-Aminobutanoate. (S)-2-Aminobutanoate + 2-Oxoglutarate <=> 2-Oxobutanoate + L-Glutamate (R10991, EC 2.6.1.42). Catalysed by branched-chain amino acid aminotransferase: ilvE, I5776_17255.
(S)-3-Methyl-2-oxopentanoic acid => (S)-2-Methylbutanoyl-CoA. (S)-3-Methyl-2-oxopentanoic acid + CoA + NAD+ <=> (S)-2-Methylbutanoyl-CoA + CO2 + NADH + H+ (R03171, EC 1.2.1.25). Catalysed by 2-oxoisovalerate dehydrogenase E1 component subunit alpha: I5776_08510, pdhA; 2-oxoisovalerate dehydrogenase E1 component subunit beta: I5776_08515, I5776_15065; dihydrolipoyl dehydrogenase: lpdA; 2-oxoisovalerate dehydrogenase E2 component (dihydrolipoyl transacylase): I5776_08520, I5776_15060.
Oxaloacetate <=> L-Aspartate. L-Aspartate + 2-Oxoglutarate <=> Oxaloacetate + L-Glutamate (R00355, EC 2.6.1.1). Catalysed by aspartate aminotransferase: I5776_09275.
alpha-Isopropylmalate => (2R,3S)-3-Isopropylmalate. (2R,3S)-3-Isopropylmalate <=> alpha-Isopropylmalate (R10170, EC 4.2.1.33). Catalysed by 3-isopropylmalate/(R)-2-methylmalate dehydratase large subunit: leuC; 3-isopropylmalate/(R)-2-methylmalate dehydratase small subunit: leuD.
(2R,3S)-3-Isopropylmalate => 4-Methyl-2-oxopentanoate. (2R,3S)-3-Isopropylmalate + NAD+ <=> 4-Methyl-2-oxopentanoate + CO2 + NADH + H+ (R10052, EC 1.1.1.85). Catalysed by 3-isopropylmalate dehydrogenase: I5776_05450, leuB.
4-Methyl-2-oxopentanoate <=> L-Leucine. L-Leucine + 2-Oxoglutarate <=> 4-Methyl-2-oxopentanoate + L-Glutamate (R01090, EC 2.6.1.42). Catalysed by branched-chain amino acid aminotransferase: ilvE, I5776_17255.
4-Methyl-2-oxopentanoate => 3-Methylbutanoyl-CoA. 4-Methyl-2-oxopentanoate + CoA + NAD+ <=> 3-Methylbutanoyl-CoA + CO2 + NADH + H+ (R01651, EC 1.2.1.25). Catalysed by 2-oxoisovalerate dehydrogenase E1 component subunit alpha: I5776_08510, pdhA; 2-oxoisovalerate dehydrogenase E1 component subunit beta: I5776_08515, I5776_15065; dihydrolipoyl dehydrogenase: lpdA; 2-oxoisovalerate dehydrogenase E2 component (dihydrolipoyl transacylase): I5776_08520, I5776_15060.
2-(2'-Methylthio)ethylmalic acid <=> 3-(2'-Methylthio)ethylmalic acid (R08620, EC 4.2.1.170). Catalysed by 3-isopropylmalate/(R)-2-methylmalate dehydratase large subunit: leuC.
Links 2-Oxo-5-methylthiopentanoic acid and Homomethionine. 2-Oxo-5-methylthiopentanoic acid + L-Amino acid <=> Homomethionine + 2-Oxo acid (R08622, EC 2.6.1.-). Catalysed by branched-chain amino acid aminotransferase: ilvE, I5776_17255.
2-(3'-Methylthio)propylmalic acid <=> 3-(3'-Methylthio)propylmalic acid (R08624, EC 4.2.1.170). Catalysed by 3-isopropylmalate/(R)-2-methylmalate dehydratase large subunit: leuC.
Links 2-Oxo-6-methylthiohexanoic acid and Dihomomethionine. 2-Oxo-6-methylthiohexanoic acid + L-Amino acid <=> Dihomomethionine + 2-Oxo acid (R08626, EC 2.6.1.-). Catalysed by branched-chain amino acid aminotransferase: ilvE, I5776_17255.
2-(4'-Methylthio)butylmalic acid <=> 3-(4'-Methylthio)butylmalic acid (R08628, EC 4.2.1.170). Catalysed by 3-isopropylmalate/(R)-2-methylmalate dehydratase large subunit: leuC.
2-(5'-Methylthio)pentylmalic acid <=> 3-(5'-Methylthio)pentylmalic acid (R08634, EC 4.2.1.170). Catalysed by 3-isopropylmalate/(R)-2-methylmalate dehydratase large subunit: leuC.
2-(6'-Methylthio)hexylmalic acid <=> 3-(6'-Methylthio)hexylmalic acid (R08641, EC 4.2.1.170). Catalysed by 3-isopropylmalate/(R)-2-methylmalate dehydratase large subunit: leuC.
2-(7'-Methylthio)heptylmalic acid <=> 3-(7'-Methylthio)heptylmalic acid (R08645, EC 4.2.1.170). Catalysed by 3-isopropylmalate/(R)-2-methylmalate dehydratase large subunit: leuC.

Modules complete in this genome
Valine/isoleucine biosynthesis, pyruvate => valine / 2-oxobutanoate => isoleucine (M00019)
Ornithine biosynthesis, glutamate => ornithine (M00028)
Citrate cycle, first carbon oxidation, oxaloacetate => 2-oxoglutarate (M00010)
Citrate cycle, second carbon oxidation, 2-oxoglutarate => oxaloacetate (M00011)
Leucine biosynthesis, 2-oxoisovalerate => 2-oxoisocaproate (M00432)
Pyruvate oxidation, pyruvate => acetyl-CoA (M00307)
